Lactobacillus_coryniformis_subsp_coryniformis_CECT_5711 (opencobra/cobratoolbox): Valine, leucine, and isoleucine metabolism
Organism: Loigolactobacillus coryniformis
22 reactions and 12 genes.

1. (R)-2,3-Dihydroxy-3-methylpentanoate:NADP+ oxidoreductase (23DHMPO)
   (R)-2,3-Dihydroxy-3-methylpentanoate + NADP+ ⇌ (R)-3-Hydroxy-3-methyl-2-oxopentanoate + H+ + NADPH  (cytosol)
   Genes: g.25201.CDS.2269 or g.25201.CDS.2269

2. (S)-2-Aceto-2-hydroxybutanoate isomerase (2AHBUTI)
   (S)-2-Aceto-2-hydroxybutanoate ⇌ (R)-3-Hydroxy-3-methyl-2-oxopentanoate  (cytosol)
   Genes: g.25201.CDS.2269 or g.25201.CDS.2269

3. dihydroxy-acid dehydratase (2,3-dihydroxy-3-methylbutanoate) (DHAD1), EC 4.2.1.9
   (R)-2,3-Dihydroxy-3-methylbutanoate → H2O + 3-methyl-2-oxobutanoate  (cytosol)
   Genes: g.25201.CDS.354 or g.25201.CDS.2601

4. 3-methyl-2-oxobutanoate synthase (3MOBS)
   H+ + CoA + 3-Carboxy-3-hydroxy-4-methylpentanoate ⇌ H2O + 3-methyl-2-oxobutanoate + Acetyl-CoA  (cytosol)
   Genes: g.25201.CDS.426

5. 2-oxoisovalerate dehydrogenase (acylating; 3-methyl-2-oxobutanoate) (OIVD2), EC 1.2.1.25
   3-methyl-2-oxobutanoate + NAD+ + CoA → NADH + CO2 + isobutyryl-CoA(4-)  (cytosol)

6. valine transaminase (VALTA), EC 2.6.1.42, 2.6.1.6
   2-Oxoglutarate + L-valine ⇌ 3-methyl-2-oxobutanoate + L-glutamate(1-)  (cytosol)
   Genes: g.25201.CDS.2528

7. isoleucine transaminase (ILETA), EC 2.6.1.42
   2-Oxoglutarate + L-isoleucine ⇌ L-glutamate(1-) + 3-methyl-2-oxopentanoate  (cytosol)
   Genes: g.25201.CDS.2528

8. 2-oxoisovalerate dehydrogenase (acylating; 3-methyl-2-oxopentanoate) (OIVD3), EC 1.2.1, 1.2.1.25
   NAD+ + CoA + 3-methyl-2-oxopentanoate → NADH + 2-methylbutanoyl-CoA(4-) + CO2  (cytosol)
   Genes: unknown gene

9. leucine transaminase (LEUTA), EC 2.6.1.42, 2.6.1.6, 2.6.1.67
   2-Oxoglutarate + L-leucine ⇌ L-glutamate(1-) + 4-methyl-2-oxopentanoate  (cytosol)
   Genes: g.25201.CDS.2528

10. 2-oxoisovalerate dehydrogenase (acylating; 4-methyl-2-oxopentaoate) (OIVD1r), EC 1.2.1, 1.2.1.25
   NAD+ + CoA + 4-methyl-2-oxopentanoate ⇌ NADH + CO2 + Isovaleryl-CoA  (cytosol)
   Genes: unknown gene

11. Dihydroxy-acid dehydratase (2,3-dihydroxy-3-methylpentanoate) (DHAD2), EC 4.2.1.9
   (R)-2,3-Dihydroxy-3-methylpentanoate → H2O + 3-methyl-2-oxopentanoate  (cytosol)
   Genes: g.25201.CDS.354 or g.25201.CDS.2601

12. 3-isopropylmalate dehydrogenase (EC 1.1.1.85) (IPMDr)
   NAD+ + 3-Carboxy-2-hydroxy-4-methylpentanoate ⇌ H+ + NADH + 3-Carboxy-4-methyl-2-oxopentanoate  (cytosol)
   Genes: g.25201.CDS.292 or g.25201.CDS.292

13. 2-Oxo-4-methyl-3-carboxypentanoate decarboxylation (OMCDC), EC 1.1.1.85
   H+ + 3-Carboxy-4-methyl-2-oxopentanoate → CO2 + 4-methyl-2-oxopentanoate  (cytosol)
   Genes: g.25201.CDS.292

14. 3-isopropylmalate dehydratase (IPPMIa), EC 4.2.1.33
   3-Carboxy-2-hydroxy-4-methylpentanoate ⇌ H2O + 2-Isopropylmaleate  (cytosol)
   Genes: g.25201.CDS.152 or g.25201.CDS.166 or (g.25201.CDS.166 and g.25201.CDS.152)

15. 2-isopropylmalate hydratase (IPPMIb), EC 4.2.1.33
   H2O + 2-Isopropylmaleate ⇌ 3-Carboxy-3-hydroxy-4-methylpentanoate  (cytosol)
   Genes: g.25201.CDS.152 or g.25201.CDS.166 or (g.25201.CDS.152 and g.25201.CDS.166)

16. ketol-acid reductoisomerase (2,3-dihydroxy-3-methylbutanoate) (KARA1), EC 1.1.1.383, 1.1.1.86
   NADP+ + (R)-2,3-Dihydroxy-3-methylbutanoate ⇌ H+ + NADPH + (S)-2-Acetolactate  (cytosol)
   Genes: g.25201.CDS.2269 or g.25201.CDS.2269

17. 2-Acetolactate pyruvate-lyase (carboxylating) (ACLS_b), EC 2.2.1.6
   Thiamine diphosphate + (S)-2-Acetolactate ⇌ pyruvate + Hydroxy ethyl Thiamin diphosphate  (cytosol)
   Genes: (g.25201.CDS.2397 and g.25201.CDS.2360) or g.25201.CDS.1392

18. (S)-2-Aceto-2-hydroxybutanoate pyruvate-lyase (carboxylating) (ACHBPL)
   2-Oxobutanoate + Hydroxy ethyl Thiamin diphosphate ⇌ (S)-2-Aceto-2-hydroxybutanoate + Thiamine diphosphate  (cytosol)
   Genes: g.25201.CDS.2360 and g.25201.CDS.2397

19. pyruvatethiamin diphosphate acetaldehydetransferase (ACLS_a)
   H+ + pyruvate + Thiamine diphosphate → CO2 + Hydroxy ethyl Thiamin diphosphate  (cytosol)
   Genes: (g.25201.CDS.2397 and g.25201.CDS.2360) or g.25201.CDS.1392

20. (S)-2-Acetolactate isomerase (ALACI)
   (S)-2-Acetolactate ⇌ 2-Oxo-3-hydroxyisovalerate  (cytosol)
   Genes: g.25201.CDS.2269

21. ketol-acid reductoisomerase (2,3-dihydroxy-3-methylbutanoate) (KARA3)
   NADP+ + (R)-2,3-Dihydroxy-3-methylbutanoate ⇌ H+ + NADPH + 2-Oxo-3-hydroxyisovalerate  (cytosol)
   Genes: g.25201.CDS.2269 or g.25201.CDS.2269

22. methylmalonate-semialdehyde dehydrogenase (propanol) (MMSAD2), EC 1.2.1.87
   Propanal + NAD+ + CoA → H+ + NADH + Propanoyl-CoA  (cytosol)
   Genes: g.25201.CDS.661